Fatty acid oxidation in Mycolicibacterium fortuitum
Subsystem of Mycobacterium_fortuitum_subsp_fortuitum_DSM_46621 (opencobra/cobratoolbox), a genome-scale metabolic model of Mycolicibacterium fortuitum. It holds 20 reactions and 88 genes.

1. acetyl-CoA C-acyltransferase (butanoyl-CoA) (r) (ACACT2r), EC 2.3.1.16, 2.3.1.9
   Acetyl-CoA + Butanoyl-CoA <-> Coenzyme A + 3-Oxohexanoyl-CoA  (cytosol)
   Genes: g.25575.CDS.5733 or (g.25575.CDS.5715 or g.25575.CDS.429 or g.25575.CDS.532 or g.25575.CDS.1497 or g.25575.CDS.812 or g.25575.CDS.5079 or g.25575.CDS.4621 or g.25575.CDS.1186 or g.25575.CDS.2294 or g.25575.CDS.611 or g.25575.CDS.1973 or g.25575.CDS.4250 or g.25575.CDS.5165 or g.25575.CDS.996 or g.25575.CDS.3553) or (g.25575.CDS.1497 or g.25575.CDS.5079 or g.25575.CDS.812 or g.25575.CDS.5165 or g.25575.CDS.996 or g.25575.CDS.4250 or g.25575.CDS.3553 or g.25575.CDS.1186 or g.25575.CDS.4621 or g.25575.CDS.1973 or g.25575.CDS.264 or g.25575.CDS.4753)

2. acetyl-CoA C-acyltransferase (hexanoyl-CoA) (r) (ACACT3r), EC 2.3.1.9
   Acetyl-CoA + Hexanoyl-CoA (n-C6:0CoA) <-> Coenzyme A + 3-Oxooctanoyl-CoA  (cytosol)
   Genes: g.25575.CDS.5733 or (g.25575.CDS.3553 or g.25575.CDS.5165 or g.25575.CDS.996 or g.25575.CDS.4250 or g.25575.CDS.611 or g.25575.CDS.1973 or g.25575.CDS.2294 or g.25575.CDS.1186 or g.25575.CDS.4621 or g.25575.CDS.5079 or g.25575.CDS.812 or g.25575.CDS.1497 or g.25575.CDS.429 or g.25575.CDS.532 or g.25575.CDS.5715)

3. acetyl-CoA C-acyltransferase (octanoyl-CoA) (r) (ACACT4r), EC 2.3.1.16, 2.3.1.9
   Acetyl-CoA + Octanoyl-CoA (n-C8:0CoA) <-> Coenzyme A + 3-Oxodecanoyl-CoA  (cytosol)
   Genes: g.25575.CDS.5733 or (g.25575.CDS.4250 or g.25575.CDS.996 or g.25575.CDS.5165 or g.25575.CDS.3553 or g.25575.CDS.4621 or g.25575.CDS.1186 or g.25575.CDS.2294 or g.25575.CDS.611 or g.25575.CDS.1973 or g.25575.CDS.1497 or g.25575.CDS.812 or g.25575.CDS.5079 or g.25575.CDS.5715 or g.25575.CDS.429 or g.25575.CDS.532)

4. acetyl-CoA C-acyltransferase (decanoyl-CoA) (r) (ACACT5r), EC 2.3.1.9
   Acetyl-CoA + Decanoyl-CoA (n-C10:0CoA) <-> Coenzyme A + 3-Oxododecanoyl-CoA  (cytosol)
   Genes: g.25575.CDS.5733 or (g.25575.CDS.812 or g.25575.CDS.5079 or g.25575.CDS.1497 or g.25575.CDS.429 or g.25575.CDS.532 or g.25575.CDS.5715 or g.25575.CDS.3553 or g.25575.CDS.4250 or g.25575.CDS.996 or g.25575.CDS.5165 or g.25575.CDS.2294 or g.25575.CDS.1973 or g.25575.CDS.611 or g.25575.CDS.4621 or g.25575.CDS.1186)

5. acetyl-CoA C-acyltransferase (dodecanoyl-CoA) (r) (ACACT6r), EC 2.3.1.16, 2.3.1.9
   Acetyl-CoA + Dodecanoyl-CoA (n-C12:0CoA) <-> Coenzyme A + 3-Oxotetradecanoyl-CoA  (cytosol)
   Genes: g.25575.CDS.5733 or (g.25575.CDS.1497 or g.25575.CDS.5079 or g.25575.CDS.812 or g.25575.CDS.5715 or g.25575.CDS.429 or g.25575.CDS.532 or g.25575.CDS.5165 or g.25575.CDS.996 or g.25575.CDS.4250 or g.25575.CDS.3553 or g.25575.CDS.1186 or g.25575.CDS.4621 or g.25575.CDS.1973 or g.25575.CDS.611 or g.25575.CDS.2294)

6. acetyl-CoA carboxylase (ACCOAC), EC 6.4.1.2
   Acetyl-CoA + ATP + Bicarbonate -> proton + hydrogenphosphate + ADP + Malonyl-CoA  (cytosol)
   Genes: g.25575.CDS.2503

7. Malonyl-CoA-ACP transacylase (MCOATA), EC 2.3.1.-, 2.3.1.0, 2.3.1.39
   acyl carrier protein + Malonyl-CoA <-> Coenzyme A + Malonyl-[acyl-carrier protein]  (cytosol)
   Genes: g.25575.CDS.4320 or g.25575.CDS.227 or g.25575.CDS.2996

8. Acetyl-CoA ACP transacylase (ACOATA), EC 2.3.1.-, 2.3.1.179, 2.3.1.180
   acyl carrier protein + Acetyl-CoA <-> Coenzyme A + Acetyl-ACP  (cytosol)
   Genes: g.25575.CDS.1278 and (g.25575.CDS.3606 or g.25575.CDS.2953 or g.25575.CDS.2856)

9. fatty-acid--CoA ligase (tetradecanoate) (FACOAL140)
   Coenzyme A + ATP + tetradecanoate (n-C14:0) <-> AMP + Diphosphate + Tetradecanoyl-CoA (n-C14:0CoA)  (cytosol)
   Genes: g.25575.CDS.179 or g.25575.CDS.5120 or g.25575.CDS.2215 or g.25575.CDS.684 or g.25575.CDS.4209 or g.25575.CDS.3437 or g.25575.CDS.4299 or g.25575.CDS.2321 or g.25575.CDS.4094 or g.25575.CDS.5196 or g.25575.CDS.5133 or g.25575.CDS.2879 or g.25575.CDS.2455 or g.25575.CDS.2516 or g.25575.CDS.1094 or g.25575.CDS.2472 or g.25575.CDS.784 or g.25575.CDS.1371 or g.25575.CDS.5415 or g.25575.CDS.4952 or g.25575.CDS.2160 or g.25575.CDS.4519 or g.25575.CDS.4000 or g.25575.CDS.2797 or g.25575.CDS.703 or g.25575.CDS.539 or g.25575.CDS.1910 or g.25575.CDS.5088 or g.25575.CDS.1107 or g.25575.CDS.1700 or g.25575.CDS.4333 or g.25575.CDS.1563 or g.25575.CDS.4865 or g.25575.CDS.510 or g.25575.CDS.5330 or g.25575.CDS.5413 or g.25575.CDS.903 or g.25575.CDS.1141 or g.25575.CDS.1351 or g.25575.CDS.4097 or g.25575.CDS.5321 or g.25575.CDS.4668 or g.25575.CDS.6031 or g.25575.CDS.1618 or g.25575.CDS.3556 or g.25575.CDS.2174 or g.25575.CDS.2754 or g.25575.CDS.1978 or g.25575.CDS.332 or g.25575.CDS.1077 or g.25575.CDS.2846 or g.25575.CDS.744 or g.25575.CDS.235 or g.25575.CDS.1479 or g.25575.CDS.5973 or g.25575.CDS.5467 or g.25575.CDS.3258 or g.25575.CDS.2196 or g.25575.CDS.4584 or g.25575.CDS.4290 or g.25575.CDS.1795 or g.25575.CDS.5507

10. acetyl-CoA C-acyltransferase (tetradecanoyl-CoA) (r) (ACACT7r), EC 2.3.1.155, 2.3.1.16, 2.3.1.9
   Acetyl-CoA + Tetradecanoyl-CoA (n-C14:0CoA) <-> Coenzyme A + 3-oxopalmitoyl-CoA(4-)  (cytosol)
   Genes: g.25575.CDS.5733 or (g.25575.CDS.429 or g.25575.CDS.532 or g.25575.CDS.5715 or g.25575.CDS.812 or g.25575.CDS.5079 or g.25575.CDS.1497 or g.25575.CDS.2294 or g.25575.CDS.611 or g.25575.CDS.1973 or g.25575.CDS.4621 or g.25575.CDS.1186 or g.25575.CDS.3553 or g.25575.CDS.4250 or g.25575.CDS.996 or g.25575.CDS.5165)

11. fatty-acid--CoA ligase (hexadecanoate) (FACOAL160), EC 6.2.1.3
   Coenzyme A + ATP + Hexadecanoate (n-C16:0) <-> AMP + Diphosphate + Palmitoyl-CoA (n-C16:0CoA)  (cytosol)
   Genes: g.25575.CDS.744 or g.25575.CDS.1479 or g.25575.CDS.235 or g.25575.CDS.1077 or g.25575.CDS.2846 or g.25575.CDS.5467 or g.25575.CDS.3258 or g.25575.CDS.5973 or g.25575.CDS.4290 or g.25575.CDS.2196 or g.25575.CDS.4584 or g.25575.CDS.5507 or g.25575.CDS.1795 or g.25575.CDS.4865 or g.25575.CDS.510 or g.25575.CDS.1141 or g.25575.CDS.903 or g.25575.CDS.1351 or g.25575.CDS.5413 or g.25575.CDS.5330 or g.25575.CDS.4668 or g.25575.CDS.6031 or g.25575.CDS.4097 or g.25575.CDS.5321 or g.25575.CDS.1978 or g.25575.CDS.332 or g.25575.CDS.1618 or g.25575.CDS.2174 or g.25575.CDS.2754 or g.25575.CDS.3556 or g.25575.CDS.5415 or g.25575.CDS.1371 or g.25575.CDS.4952 or g.25575.CDS.784 or g.25575.CDS.2160 or g.25575.CDS.539 or g.25575.CDS.4000 or g.25575.CDS.2797 or g.25575.CDS.4519 or g.25575.CDS.703 or g.25575.CDS.1700 or g.25575.CDS.4333 or g.25575.CDS.1563 or g.25575.CDS.1910 or g.25575.CDS.1107 or g.25575.CDS.5088 or g.25575.CDS.5120 or g.25575.CDS.179 or g.25575.CDS.2215 or g.25575.CDS.5196 or g.25575.CDS.4094 or g.25575.CDS.2321 or g.25575.CDS.5133 or g.25575.CDS.2879 or g.25575.CDS.684 or g.25575.CDS.4209 or g.25575.CDS.3437 or g.25575.CDS.4299 or g.25575.CDS.1094 or g.25575.CDS.2455 or g.25575.CDS.2516 or g.25575.CDS.2472

12. fatty-acid--CoA ligase (hexadecenoate) (FACOAL161)
   Coenzyme A + ATP + Hexadecenoate (n-C16:1) <-> AMP + Diphosphate + Hexadecenoyl-CoA (n-C16:1CoA)  (cytosol)
   Genes: g.25575.CDS.2472 or g.25575.CDS.2455 or g.25575.CDS.2516 or g.25575.CDS.1094 or g.25575.CDS.684 or g.25575.CDS.4299 or g.25575.CDS.4209 or g.25575.CDS.3437 or g.25575.CDS.4094 or g.25575.CDS.5133 or g.25575.CDS.2321 or g.25575.CDS.5196 or g.25575.CDS.2879 or g.25575.CDS.179 or g.25575.CDS.5120 or g.25575.CDS.2215 or g.25575.CDS.1910 or g.25575.CDS.1107 or g.25575.CDS.5088 or g.25575.CDS.1700 or g.25575.CDS.4333 or g.25575.CDS.1563 or g.25575.CDS.4000 or g.25575.CDS.703 or g.25575.CDS.2797 or g.25575.CDS.4519 or g.25575.CDS.539 or g.25575.CDS.2160 or g.25575.CDS.784 or g.25575.CDS.5415 or g.25575.CDS.1371 or g.25575.CDS.4952 or g.25575.CDS.1618 or g.25575.CDS.3556 or g.25575.CDS.2174 or g.25575.CDS.2754 or g.25575.CDS.1978 or g.25575.CDS.332 or g.25575.CDS.4097 or g.25575.CDS.5321 or g.25575.CDS.4668 or g.25575.CDS.6031 or g.25575.CDS.5330 or g.25575.CDS.5413 or g.25575.CDS.903 or g.25575.CDS.1351 or g.25575.CDS.1141 or g.25575.CDS.510 or g.25575.CDS.4865 or g.25575.CDS.1795 or g.25575.CDS.5507 or g.25575.CDS.4584 or g.25575.CDS.2196 or g.25575.CDS.4290 or g.25575.CDS.5973 or g.25575.CDS.5467 or g.25575.CDS.3258 or g.25575.CDS.2846 or g.25575.CDS.1077 or g.25575.CDS.744 or g.25575.CDS.1479 or g.25575.CDS.235

13. fatty-acid--CoA ligase (octadecanoate) (FACOAL180), EC 6.2.1.3
   Coenzyme A + ATP + octadecanoate (n-C18:0) <-> AMP + Diphosphate + Stearoyl-CoA (n-C18:0CoA)  (cytosol)
   Genes: g.25575.CDS.1371 or g.25575.CDS.5415 or g.25575.CDS.4952 or g.25575.CDS.784 or g.25575.CDS.2160 or g.25575.CDS.539 or g.25575.CDS.4519 or g.25575.CDS.4000 or g.25575.CDS.2797 or g.25575.CDS.703 or g.25575.CDS.1700 or g.25575.CDS.4333 or g.25575.CDS.1563 or g.25575.CDS.5088 or g.25575.CDS.1910 or g.25575.CDS.1107 or g.25575.CDS.179 or g.25575.CDS.5120 or g.25575.CDS.2215 or g.25575.CDS.4094 or g.25575.CDS.5133 or g.25575.CDS.2321 or g.25575.CDS.5196 or g.25575.CDS.2879 or g.25575.CDS.684 or g.25575.CDS.4299 or g.25575.CDS.4209 or g.25575.CDS.3437 or g.25575.CDS.1094 or g.25575.CDS.2455 or g.25575.CDS.2516 or g.25575.CDS.2472 or g.25575.CDS.744 or g.25575.CDS.1479 or g.25575.CDS.235 or g.25575.CDS.1077 or g.25575.CDS.2846 or g.25575.CDS.5467 or g.25575.CDS.3258 or g.25575.CDS.5973 or g.25575.CDS.4290 or g.25575.CDS.4584 or g.25575.CDS.2196 or g.25575.CDS.5507 or g.25575.CDS.1795 or g.25575.CDS.510 or g.25575.CDS.4865 or g.25575.CDS.903 or g.25575.CDS.1141 or g.25575.CDS.1351 or g.25575.CDS.5413 or g.25575.CDS.5330 or g.25575.CDS.4668 or g.25575.CDS.6031 or g.25575.CDS.4097 or g.25575.CDS.5321 or g.25575.CDS.1978 or g.25575.CDS.332 or g.25575.CDS.1618 or g.25575.CDS.3556 or g.25575.CDS.2174 or g.25575.CDS.2754

14. fatty-acid--CoA ligase (octadecenoate) (FACOAL181)
   Coenzyme A + ATP + octadecenoate (n-C18:1) <-> AMP + Diphosphate + Octadecenoyl-CoA (n-C18:1CoA)  (cytosol)
   Genes: g.25575.CDS.1978 or g.25575.CDS.332 or g.25575.CDS.1618 or g.25575.CDS.2754 or g.25575.CDS.2174 or g.25575.CDS.3556 or g.25575.CDS.4668 or g.25575.CDS.6031 or g.25575.CDS.4097 or g.25575.CDS.5321 or g.25575.CDS.1141 or g.25575.CDS.903 or g.25575.CDS.1351 or g.25575.CDS.5413 or g.25575.CDS.5330 or g.25575.CDS.510 or g.25575.CDS.4865 or g.25575.CDS.5507 or g.25575.CDS.1795 or g.25575.CDS.4290 or g.25575.CDS.2196 or g.25575.CDS.4584 or g.25575.CDS.5467 or g.25575.CDS.3258 or g.25575.CDS.5973 or g.25575.CDS.744 or g.25575.CDS.235 or g.25575.CDS.1479 or g.25575.CDS.1077 or g.25575.CDS.2846 or g.25575.CDS.2472 or g.25575.CDS.1094 or g.25575.CDS.2455 or g.25575.CDS.2516 or g.25575.CDS.4094 or g.25575.CDS.5133 or g.25575.CDS.2321 or g.25575.CDS.5196 or g.25575.CDS.2879 or g.25575.CDS.684 or g.25575.CDS.4209 or g.25575.CDS.4299 or g.25575.CDS.3437 or g.25575.CDS.5120 or g.25575.CDS.179 or g.25575.CDS.2215 or g.25575.CDS.1700 or g.25575.CDS.4333 or g.25575.CDS.1563 or g.25575.CDS.1910 or g.25575.CDS.1107 or g.25575.CDS.5088 or g.25575.CDS.539 or g.25575.CDS.4000 or g.25575.CDS.2797 or g.25575.CDS.4519 or g.25575.CDS.703 or g.25575.CDS.2160 or g.25575.CDS.5415 or g.25575.CDS.1371 or g.25575.CDS.4952 or g.25575.CDS.784

15. fatty-acid--CoA ligase (ANTEISO15) (FACOALAI15)
   Coenzyme A + ATP + Fatty acid (Anteiso-C15:0) <-> AMP + Diphosphate + fa4coa,Anteiso-C15:0 CoA Anteisopentadecanoyl-CoA  (cytosol)
   Genes: g.25575.CDS.2516 or g.25575.CDS.2455 or g.25575.CDS.1094 or g.25575.CDS.2472 or g.25575.CDS.2215 or g.25575.CDS.179 or g.25575.CDS.5120 or g.25575.CDS.4209 or g.25575.CDS.3437 or g.25575.CDS.4299 or g.25575.CDS.684 or g.25575.CDS.4094 or g.25575.CDS.5133 or g.25575.CDS.2321 or g.25575.CDS.5196 or g.25575.CDS.2879 or g.25575.CDS.4000 or g.25575.CDS.4519 or g.25575.CDS.2797 or g.25575.CDS.703 or g.25575.CDS.539 or g.25575.CDS.1910 or g.25575.CDS.1107 or g.25575.CDS.5088 or g.25575.CDS.1563 or g.25575.CDS.4333 or g.25575.CDS.1700 or g.25575.CDS.784 or g.25575.CDS.4952 or g.25575.CDS.1371 or g.25575.CDS.5415 or g.25575.CDS.2160 or g.25575.CDS.5321 or g.25575.CDS.4097 or g.25575.CDS.6031 or g.25575.CDS.4668 or g.25575.CDS.2174 or g.25575.CDS.3556 or g.25575.CDS.2754 or g.25575.CDS.1618 or g.25575.CDS.332 or g.25575.CDS.1978 or g.25575.CDS.510 or g.25575.CDS.4865 or g.25575.CDS.5413 or g.25575.CDS.5330 or g.25575.CDS.1141 or g.25575.CDS.1351 or g.25575.CDS.903 or g.25575.CDS.2196 or g.25575.CDS.4584 or g.25575.CDS.4290 or g.25575.CDS.1795 or g.25575.CDS.5507 or g.25575.CDS.2846 or g.25575.CDS.1077 or g.25575.CDS.235 or g.25575.CDS.1479 or g.25575.CDS.744 or g.25575.CDS.5973 or g.25575.CDS.3258 or g.25575.CDS.5467

16. fatty-acid--CoA ligase (ANTEISO17) (FACOALAI17)
   Coenzyme A + ATP + Fatty acid (Anteiso-C17:0) <-> AMP + Diphosphate + fa12coa,Anteiso-C17:0 CoA Anteisoheptadecanoyl-CoA  (cytosol)
   Genes: g.25575.CDS.5973 or g.25575.CDS.5467 or g.25575.CDS.3258 or g.25575.CDS.2846 or g.25575.CDS.1077 or g.25575.CDS.744 or g.25575.CDS.1479 or g.25575.CDS.235 or g.25575.CDS.1795 or g.25575.CDS.5507 or g.25575.CDS.2196 or g.25575.CDS.4584 or g.25575.CDS.4290 or g.25575.CDS.5413 or g.25575.CDS.5330 or g.25575.CDS.1351 or g.25575.CDS.903 or g.25575.CDS.1141 or g.25575.CDS.510 or g.25575.CDS.4865 or g.25575.CDS.1618 or g.25575.CDS.2174 or g.25575.CDS.2754 or g.25575.CDS.3556 or g.25575.CDS.1978 or g.25575.CDS.332 or g.25575.CDS.4097 or g.25575.CDS.5321 or g.25575.CDS.4668 or g.25575.CDS.6031 or g.25575.CDS.2160 or g.25575.CDS.784 or g.25575.CDS.5415 or g.25575.CDS.1371 or g.25575.CDS.4952 or g.25575.CDS.1910 or g.25575.CDS.1107 or g.25575.CDS.5088 or g.25575.CDS.1700 or g.25575.CDS.1563 or g.25575.CDS.4333 or g.25575.CDS.4000 or g.25575.CDS.4519 or g.25575.CDS.2797 or g.25575.CDS.703 or g.25575.CDS.539 or g.25575.CDS.684 or g.25575.CDS.4299 or g.25575.CDS.4209 or g.25575.CDS.3437 or g.25575.CDS.4094 or g.25575.CDS.2321 or g.25575.CDS.5133 or g.25575.CDS.2879 or g.25575.CDS.5196 or g.25575.CDS.5120 or g.25575.CDS.179 or g.25575.CDS.2215 or g.25575.CDS.2472 or g.25575.CDS.2455 or g.25575.CDS.2516 or g.25575.CDS.1094

17. fatty-acid--CoA ligase (ISO14) (FACOALI14)
   Coenzyme A + ATP + Fatty acid (Iso-C14:0) <-> AMP + Diphosphate + fa1coa,Iso-C14:0 CoA Isotetradecanoyl-CoA  (cytosol)
   Genes: g.25575.CDS.6031 or g.25575.CDS.4668 or g.25575.CDS.5321 or g.25575.CDS.4097 or g.25575.CDS.332 or g.25575.CDS.1978 or g.25575.CDS.2174 or g.25575.CDS.3556 or g.25575.CDS.2754 or g.25575.CDS.1618 or g.25575.CDS.4865 or g.25575.CDS.510 or g.25575.CDS.903 or g.25575.CDS.1141 or g.25575.CDS.1351 or g.25575.CDS.5330 or g.25575.CDS.5413 or g.25575.CDS.4290 or g.25575.CDS.4584 or g.25575.CDS.2196 or g.25575.CDS.5507 or g.25575.CDS.1795 or g.25575.CDS.1479 or g.25575.CDS.235 or g.25575.CDS.744 or g.25575.CDS.2846 or g.25575.CDS.1077 or g.25575.CDS.3258 or g.25575.CDS.5467 or g.25575.CDS.5973 or g.25575.CDS.1094 or g.25575.CDS.2516 or g.25575.CDS.2455 or g.25575.CDS.2472 or g.25575.CDS.2215 or g.25575.CDS.179 or g.25575.CDS.5120 or g.25575.CDS.4094 or g.25575.CDS.2879 or g.25575.CDS.2321 or g.25575.CDS.5133 or g.25575.CDS.5196 or g.25575.CDS.4209 or g.25575.CDS.3437 or g.25575.CDS.4299 or g.25575.CDS.684 or g.25575.CDS.539 or g.25575.CDS.4000 or g.25575.CDS.2797 or g.25575.CDS.4519 or g.25575.CDS.703 or g.25575.CDS.4333 or g.25575.CDS.1563 or g.25575.CDS.1700 or g.25575.CDS.1910 or g.25575.CDS.1107 or g.25575.CDS.5088 or g.25575.CDS.4952 or g.25575.CDS.5415 or g.25575.CDS.1371 or g.25575.CDS.784 or g.25575.CDS.2160

18. fatty-acid--CoA ligase (ISO15) (FACOALI15)
   Coenzyme A + ATP + Fatty acid (Iso-C15:0) <-> AMP + Diphosphate + fa3coa,Iso-C15:0 CoA Isopentadecanoyl-CoA  (cytosol)
   Genes: g.25575.CDS.1795 or g.25575.CDS.5507 or g.25575.CDS.4584 or g.25575.CDS.2196 or g.25575.CDS.4290 or g.25575.CDS.5973 or g.25575.CDS.5467 or g.25575.CDS.3258 or g.25575.CDS.1077 or g.25575.CDS.2846 or g.25575.CDS.744 or g.25575.CDS.235 or g.25575.CDS.1479 or g.25575.CDS.1618 or g.25575.CDS.2754 or g.25575.CDS.2174 or g.25575.CDS.3556 or g.25575.CDS.1978 or g.25575.CDS.332 or g.25575.CDS.4097 or g.25575.CDS.5321 or g.25575.CDS.4668 or g.25575.CDS.6031 or g.25575.CDS.5413 or g.25575.CDS.5330 or g.25575.CDS.903 or g.25575.CDS.1351 or g.25575.CDS.1141 or g.25575.CDS.510 or g.25575.CDS.4865 or g.25575.CDS.1910 or g.25575.CDS.1107 or g.25575.CDS.5088 or g.25575.CDS.1700 or g.25575.CDS.4333 or g.25575.CDS.1563 or g.25575.CDS.4519 or g.25575.CDS.4000 or g.25575.CDS.2797 or g.25575.CDS.703 or g.25575.CDS.539 or g.25575.CDS.2160 or g.25575.CDS.784 or g.25575.CDS.5415 or g.25575.CDS.1371 or g.25575.CDS.4952 or g.25575.CDS.2472 or g.25575.CDS.2455 or g.25575.CDS.2516 or g.25575.CDS.1094 or g.25575.CDS.684 or g.25575.CDS.3437 or g.25575.CDS.4209 or g.25575.CDS.4299 or g.25575.CDS.4094 or g.25575.CDS.2321 or g.25575.CDS.5133 or g.25575.CDS.5196 or g.25575.CDS.2879 or g.25575.CDS.5120 or g.25575.CDS.179 or g.25575.CDS.2215

19. fatty-acid--CoA ligase (ISO16) (FACOALI16)
   Coenzyme A + ATP + Fatty acid (iso-C16:0) <-> AMP + Diphosphate + fa6coa,Iso-C16:0 CoA Isohexadecanoyl-CoA  (cytosol)
   Genes: g.25575.CDS.2472 or g.25575.CDS.1094 or g.25575.CDS.2455 or g.25575.CDS.2516 or g.25575.CDS.4094 or g.25575.CDS.2321 or g.25575.CDS.5196 or g.25575.CDS.5133 or g.25575.CDS.2879 or g.25575.CDS.684 or g.25575.CDS.4209 or g.25575.CDS.3437 or g.25575.CDS.4299 or g.25575.CDS.5120 or g.25575.CDS.179 or g.25575.CDS.2215 or g.25575.CDS.1700 or g.25575.CDS.4333 or g.25575.CDS.1563 or g.25575.CDS.1910 or g.25575.CDS.5088 or g.25575.CDS.1107 or g.25575.CDS.539 or g.25575.CDS.4000 or g.25575.CDS.2797 or g.25575.CDS.4519 or g.25575.CDS.703 or g.25575.CDS.2160 or g.25575.CDS.1371 or g.25575.CDS.5415 or g.25575.CDS.4952 or g.25575.CDS.784 or g.25575.CDS.1978 or g.25575.CDS.332 or g.25575.CDS.1618 or g.25575.CDS.3556 or g.25575.CDS.2174 or g.25575.CDS.2754 or g.25575.CDS.4668 or g.25575.CDS.6031 or g.25575.CDS.4097 or g.25575.CDS.5321 or g.25575.CDS.1351 or g.25575.CDS.1141 or g.25575.CDS.903 or g.25575.CDS.5413 or g.25575.CDS.5330 or g.25575.CDS.4865 or g.25575.CDS.510 or g.25575.CDS.5507 or g.25575.CDS.1795 or g.25575.CDS.4290 or g.25575.CDS.2196 or g.25575.CDS.4584 or g.25575.CDS.5467 or g.25575.CDS.3258 or g.25575.CDS.5973 or g.25575.CDS.744 or g.25575.CDS.235 or g.25575.CDS.1479 or g.25575.CDS.2846 or g.25575.CDS.1077

20. fatty-acid--CoA ligase (ISO17) (FACOALI17)
   Coenzyme A + ATP + Fatty acid (Iso-C17:0) <-> AMP + Diphosphate + fa11coa, Iso-C17:0 CoA Isoheptadecanoyl-CoA  (cytosol)
   Genes: g.25575.CDS.2455 or g.25575.CDS.2516 or g.25575.CDS.1094 or g.25575.CDS.2472 or g.25575.CDS.5120 or g.25575.CDS.179 or g.25575.CDS.2215 or g.25575.CDS.684 or g.25575.CDS.4209 or g.25575.CDS.4299 or g.25575.CDS.3437 or g.25575.CDS.5196 or g.25575.CDS.4094 or g.25575.CDS.2321 or g.25575.CDS.5133 or g.25575.CDS.2879 or g.25575.CDS.4000 or g.25575.CDS.2797 or g.25575.CDS.703 or g.25575.CDS.4519 or g.25575.CDS.539 or g.25575.CDS.1107 or g.25575.CDS.1910 or g.25575.CDS.5088 or g.25575.CDS.1700 or g.25575.CDS.4333 or g.25575.CDS.1563 or g.25575.CDS.784 or g.25575.CDS.1371 or g.25575.CDS.5415 or g.25575.CDS.4952 or g.25575.CDS.2160 or g.25575.CDS.4097 or g.25575.CDS.5321 or g.25575.CDS.4668 or g.25575.CDS.6031 or g.25575.CDS.1618 or g.25575.CDS.3556 or g.25575.CDS.2174 or g.25575.CDS.2754 or g.25575.CDS.1978 or g.25575.CDS.332 or g.25575.CDS.510 or g.25575.CDS.4865 or g.25575.CDS.5413 or g.25575.CDS.5330 or g.25575.CDS.903 or g.25575.CDS.1351 or g.25575.CDS.1141 or g.25575.CDS.4584 or g.25575.CDS.2196 or g.25575.CDS.4290 or g.25575.CDS.1795 or g.25575.CDS.5507 or g.25575.CDS.1077 or g.25575.CDS.2846 or g.25575.CDS.744 or g.25575.CDS.1479 or g.25575.CDS.235 or g.25575.CDS.5973 or g.25575.CDS.5467 or g.25575.CDS.3258

Genes: g.25575.CDS.5733, g.25575.CDS.5715, g.25575.CDS.429, g.25575.CDS.532, g.25575.CDS.1497, g.25575.CDS.812, g.25575.CDS.5079, g.25575.CDS.4621, g.25575.CDS.1186, g.25575.CDS.2294, g.25575.CDS.611, g.25575.CDS.1973, g.25575.CDS.4250, g.25575.CDS.5165, g.25575.CDS.996, g.25575.CDS.3553, g.25575.CDS.264, g.25575.CDS.4753, g.25575.CDS.2503, g.25575.CDS.1278, g.25575.CDS.3606, g.25575.CDS.2953, g.25575.CDS.2856, g.25575.CDS.179, g.25575.CDS.5120, g.25575.CDS.2215, g.25575.CDS.684, g.25575.CDS.4209, g.25575.CDS.3437, g.25575.CDS.4299, g.25575.CDS.2321, g.25575.CDS.4094, g.25575.CDS.5196, g.25575.CDS.5133, g.25575.CDS.2879, g.25575.CDS.2455, g.25575.CDS.2516, g.25575.CDS.1094, g.25575.CDS.2472, g.25575.CDS.784, g.25575.CDS.1371, g.25575.CDS.5415, g.25575.CDS.4952, g.25575.CDS.2160, g.25575.CDS.4519, g.25575.CDS.4000, g.25575.CDS.2797, g.25575.CDS.703, g.25575.CDS.539, g.25575.CDS.1910, g.25575.CDS.5088, g.25575.CDS.1107, g.25575.CDS.1700, g.25575.CDS.4333, g.25575.CDS.1563, g.25575.CDS.4865, g.25575.CDS.510, g.25575.CDS.5330, g.25575.CDS.5413, g.25575.CDS.903, g.25575.CDS.1141, g.25575.CDS.1351, g.25575.CDS.4097, g.25575.CDS.5321, g.25575.CDS.4668, g.25575.CDS.6031, g.25575.CDS.1618, g.25575.CDS.3556, g.25575.CDS.2174, g.25575.CDS.2754, g.25575.CDS.1978, g.25575.CDS.332, g.25575.CDS.1077, g.25575.CDS.2846, g.25575.CDS.744, g.25575.CDS.235, g.25575.CDS.1479, g.25575.CDS.5973, g.25575.CDS.5467, g.25575.CDS.3258, g.25575.CDS.2196, g.25575.CDS.4584, g.25575.CDS.4290, g.25575.CDS.1795, g.25575.CDS.5507, g.25575.CDS.4320, g.25575.CDS.227, g.25575.CDS.2996